MetaCyc:L-arginine biosynthesis I (via L-ornithine) in an organism or community that the file does not name
Subsystem of Model Exported from COBRA Toolbox (emilpaulitz/PCM), a genome-scale metabolic model of an organism or community that the file does not name. It holds 6 reactions and 5 genes.

1. CBP synthase (CBPS_h), EC 6.3.5.5
   H2O, water + 2 Adenosine 5-triphosphate + Glutamine + Bicarbonate + 3.20597 prot_G00047 + 1.25706 prot_G00860 -> 2 Adenosine 5-diphosphate + Orthophosphate + Glutamate + 2 H+, proton + Carbamoyl phosphate  (chloroplast)
   Genes: ATSah_0_1G36610 and ATSah_0_3G36630

2. 2-(Nomega-L-arginino)succinate arginine-lyase (fumarate-forming) (reversible) (R01086_REV), EC 4.3.2.1
   L-Arginine + 2 H+, proton + Fumarate + 0.00456731 prot_G01263 -> N-(L-Arginino)succinate  (chloroplast)
   Genes: ATSah_0_5G19160

3. 2-(Nomega-L-arginino)succinate arginine-lyase (fumarate-forming) (R01086), EC 4.3.2.1
   N-(L-Arginino)succinate + 0.00456731 prot_G01263 -> L-Arginine + 2 H+, proton + Fumarate  (chloroplast)
   Genes: ATSah_0_5G19160

4. Carbamoyl-phosphate:L-ornithine carbamoyltransferase (R01398), EC 2.1.3.3
   L-Ornithine + Carbamoyl phosphate + 0.0126741 prot_G00250 -> Orthophosphate + L-Citrulline  (chloroplast)
   Genes: ATSah_0_1G67350

5. Carbamoyl-phosphate:L-ornithine carbamoyltransferase (reversible) (R01398_REV), EC 2.1.3.3
   Orthophosphate + L-Citrulline + 0.105617 prot_G00250 -> L-Ornithine + Carbamoyl phosphate  (chloroplast)
   Genes: ATSah_0_1G67350

6. L-Citrulline:L-aspartate ligase (AMP-forming) (R01954), EC 6.3.4.5
   Adenosine 5-triphosphate + Aspartate + L-Citrulline + 0.723137 prot_G00961 -> Adenosine 5-monophosphate + Diphosphate, Pyrophosphate + N-(L-Arginino)succinate  (chloroplast)
   Genes: ATSah_0_4G33050